Lysine metabolism in Homo sapiens
Subsystem of iPSC_DA (opencobra/cobratoolbox), a genome-scale metabolic model of Homo sapiens. It holds 15 reactions and 42 genes.

- H+ + NADPH + 2-Oxoglutarate + L-Lysine => H2O + NADP+ + L-Saccharopinate in the mitochondrion. Saccharopine Dehydrogenase (NADP, L-Lysine Forming), Mitochondrial (EC 1.5.1.8), encoded by AASS.
- H2O + NADP+ + L-Saccharopinate => H+ + NADPH + L-Glutamate + L-Allysine in the mitochondrion. Saccharopine Dehydrogenase (NAD, L-Glutamate Forming), Mitochondrial (EC 1.5.1.10, 1.5.1.9), encoded by AASS.
- H2O + NAD+ + L-Allysine => 2 H+ + L-2-Aminoadipate + NADH in the mitochondrion. L-Aminoadipate-Semialdehyde Dehydrogenase (NADH), Mitochondrial (EC 1.2.1.31), no gene assigned.
- L-2-Aminoadipate + 2-Oxoglutarate <=> 2-Oxoadipate + L-Glutamate in the mitochondrion. L-2-Aminoadipate:2-Oxoglutarate Aminotransferase Lysine Biosynthesis Lysine Degradation (EC 2.6.1.39), encoded by AADAT.
- NAD+ + 2-Oxoadipate + CoA => NADH + CO2 + Glutaryl Coenzyme A in the mitochondrion. 2-Oxoadipate:Lipoamde 2-Oxidoreductase (Decarboxylating And Acceptor-Succinylating), Mitochondrial (EC 1.2.1.52, 1.2.4.2, 1.8.1.4), encoded by (OGDH) and (DLD and PDHX) and (DLST) or (OGDH) and (DLD and PDHX) and (DLST).
- H2O + NAD+ + L-Allysine => 2 H+ + L-2-Aminoadipate + NADH in the cytosol. L-2-Aminoadipate-6-Semialdehyde:NAD+ 6-Oxidoreductase Lysine Degradation, encoded by ALDH7A1.
- L-2-Aminoadipate [cytosol] + 2-Oxoglutarate [mitochondrion] => L-2-Aminoadipate [mitochondrion] + 2-Oxoglutarate [cytosol]. L-2-Aminoadipate Shuttle (Cytosol/Mitochondria), encoded by SLC25A21.
- L-2-Aminoadipate + 2-Oxoglutarate <=> 2-Oxoadipate + L-Glutamate in the cytosol. 2-Aminoadipate Transaminase, Irreversible, encoded by (AADAT) or (AADAT).
- Oxygen + 2-Oxoglutarate + 4-(Trimethylammonio)Butanoate => CO2 + L-Carnitine + Succinate in the cytosol. 4-Trimethylammoniobutanoate, 2-Oxoglutarate:Oxygen Oxidoreductase (3-Hydroxylating) (EC 1.14.11.1), encoded by BBOX1.
- Oxygen + 2-Oxoglutarate + Procollagen L-Lysine => CO2 + Succinate + Erythro-5-Hydroxy-L-Lysine in the cytosol. Procollagen-Lysine 1, 2-Oxoglutarate 5-Dioxygenase (EC 1.14.11.4), encoded by (PLOD2) or (PLOD1) or (PLOD3) or (PLOD2).
- L-Lysine => Procollagen L-Lysine in the cytosol. Virtual ReactionPotential Definition, no gene assigned.
- S-Adenosyl-L-Methionine + Peptidyl-L-Lysine => S-Adenosyl-L-Homocysteine + Protein N6-Methyl-L-Lysine in the cytosol. HMR 6975, encoded by KMT2E or KMT2C or SETD1A or SUV39H1 or DOT1L or KMT2B or NSD2 or KMT5B or ASH1L or KMT2A or KMT5C or SETDB2 or SETD1B or SETDB1 or SETD7 or NSD3 or SUV39H2 or NSD1 or KMT2D or SETMAR or EHMT1 or SETD2 or KMT5A or SMYD3 or EHMT2.
- S-Adenosyl-L-Methionine + Protein N6-Methyl-L-Lysine => S-Adenosyl-L-Homocysteine + Protein N6,N6-Dimethyl-L-Lysine in the cytosol. S-Adenosyl-L-Methionine:Cytochrome-C-L-Lysine N6-Methyltransferase, encoded by KMT2E or KMT2C or SETD1A or SUV39H1 or DOT1L or KMT2B or NSD2 or KMT5B or ASH1L or KMT2A or KMT5C or SETDB2 or SETD1B or SETDB1 or SETD7 or NSD3 or SUV39H2 or NSD1 or KMT2D or SETMAR or EHMT1 or SETD2 or KMT5A or SMYD3 or EHMT2.
- S-Adenosyl-L-Methionine + Protein N6,N6-Dimethyl-L-Lysine => S-Adenosyl-L-Homocysteine + Protein N6,N6,N6-Trimethyl-L-Lysine in the cytosol. S-Adenosyl-L-Methionine:Cytochrome-C-L-Lysine N6-Methyltransferase, encoded by KMT2E or KMT2C or SETD1A or SUV39H1 or DOT1L or KMT2B or NSD2 or KMT5B or ASH1L or KMT2A or KMT5C or SETDB2 or SETD1B or SETDB1 or SETD7 or NSD3 or SUV39H2 or NSD1 or KMT2D or SETMAR or EHMT1 or SETD2 or KMT5A or SMYD3 or EHMT2.
- H2O + Protein N6,N6,N6-Trimethyl-L-Lysine => H+ + N6,N6,N6-Trimethyl-L-Lysine in the cytosol. Signal Peptidase I, encoded by SPCS1 or SPCS2 or SPCS3 or SEC11A or SEC11C.